Vitamin B6 metabolism in Gardnerella vaginalis
Subsystem of 2702.512 (emmamglass/bacterialvaginosis_interactions), a genome-scale metabolic model of Gardnerella vaginalis. It holds 3 reactions and 2 genes.
The model file names no subsystems; reactions are grouped by the subsystem or pathway that their identifiers have in BiGG, VMH, KEGG or MetaCyc, so a group may be only a fragment of its pathway.
Identifiers like gva:HMPREF0424_0214 are KEGG genes, often of other species, which seem to stand in for this genome's matching genes.

1. PYRIDOXINE-4-DEHYDROGENASE-RXN (rxn38275_c), EC 1.1.1.65
   NADP + Pyridoxol <-> NADPH + Pyridoxal + H+  (cytosol)
   Genes: gva:HMPREF0424_0214

2. ATP:pyridoxal 5'-phosphotransferase (rxn00124_c), EC 2.7.1.35
   ATP + Pyridoxal <-> Pyridoxal phosphate + ADP + H+  (cytosol)

3. O-Phospho-4-hydroxy-L-threonine phospho-lyase (adding water) (rxn03446_c), EC 4.2.3.1
   4-(Phosphonooxy)-threonine + H2O -> 4-Hydroxy-L-threonine + Phosphate  (cytosol)
   Genes: gva:HMPREF0424_1019

Genes: gva:HMPREF0424_0214, gva:HMPREF0424_1019